# Cardiolipin Biosynthesis CL(i-12:0/a-25:0/i-15:0/i-16:0) (SMP0050909, PW051817)

Organism: Homo sapiens
Category: Disease

## Description
Cardiolipin (CL) is an important component of the inner mitochondrial membrane where it constitutes about 20% of the total lipid composition. It is essential for the optimal function of numerous enzymes that are involved in mitochondrial energy metabolism. (Wikipedia) Cardiolipin biosynthesis occurs mainly in the mitochondria, but there also exists an alternative synthesis route for CDP-diacylglycerol that takes place in the endoplasmic reticulum. This second route may supplement this pathway. All membrane-localized enzymes are coloured dark green in the image. First, dihydroxyacetone phosphate (or glycerone phosphate) from glycolysis is used by the cytosolic enzyme glycerol-3-phosphate dehydrogenase [NAD(+)] to synthesize sn-glycerol 3-phosphate. Second, the mitochondrial outer membrane enzyme glycerol-3-phosphate acyltransferase esterifies an acyl-group to the sn-1 position of sn-glycerol 3-phosphate to form 1-acyl-sn-glycerol 3-phosphate (lysophosphatidic acid or LPA). Third, the enzyme 1-acyl-sn-glycerol-3-phosphate acyltransferase converts LPA into phosphatidic acid (PA or 1,2-diacyl-sn-glycerol 3-phosphate) by esterifying an acyl-group to the sn-2 position of the glycerol backbone. PA is then transferred to the inner mitochondrial membrane to continue cardiolipin synthesis. Fourth, magnesium-dependent phosphatidate cytidylyltransferase catalyzes the conversion of PA into CDP-diacylglycerol. Fifth, CDP-diacylglycerol--glycerol-3-phosphate 3-phosphatidyltransferase synthesizes phosphatidylglycerophosphate (PGP). Sixth, phosphatidylglycerophosphatase and protein-tyrosine phosphatase dephosphorylates PGP to form phosphatidylglycerol (PG). Last, cardiolipin synthase catalyzes the synthesis of cardiolipin by transferring a phosphatidyl group from a second CDP-diacylglycerol to PG. It requires a divalent metal cation cofactor. Newly synthesized cardiolipins undergo remodeling, a process carried out by the enzyme tafazzin. A mutated tafazzin gene disrupts this post-synthetic remodeling and causes Barth syndrome (BTHS), an X-linked human disease (PMID: 16973164). BTHS patients seem to lack acyl specificity and consequently, many potential cardiolipin species can exist (PMID: 16226238).

## Proteins
Phosphatidate cytidylyltransferase 2 (CDS2, O95674); Cardiolipin synthase (CRLS1, Q9UJA2); CDP-diacylglycerol--glycerol-3-phosphate 3-phosphatidyltransferase, mitochondrial (PGS1, Q32NB8); Glycerol-3-phosphate acyltransferase 1, mitochondrial (GPAM, Q9HCL2); Glycerol-3-phosphate dehydrogenase [NAD(+)], cytoplasmic (GPD1, P21695); Phosphatidylglycerophosphatase and protein-tyrosine phosphatase 1 (PTPMT1, Q8WUK0); 1-acyl-sn-glycerol-3-phosphate acyltransferase epsilon (AGPAT5, Q9NUQ2)

## Metabolites
Anteisopentacosanoyl-CoA; CDP-DG(i-12:0/a-25:0); CDP-DG(i-15:0/i-16:0); CL(i-12:0/a-25:0/i-15:0/i-16:0); Coenzyme A; Cytidine monophosphate; Cytidine triphosphate; Dihydroxyacetone phosphate; Glycerol 3-phosphate; Hydrogen Ion; Isododecanoyl-CoA; LPA(i-12:0/0:0); NAD; NADH; PA(i-12:0/a-25:0); PG(i-12:0/a-25:0); PGP(i-12:0/a-25:0); Phosphate; Pyrophosphate; Water

## Steps
1. NADH + Dihydroxyacetone phosphate + Hydrogen Ion => NAD + Glycerol 3-phosphate; enzyme: Glycerol-3-phosphate dehydrogenase [NAD(+)], cytoplasmic (GPD1)
2. Isododecanoyl-CoA + Glycerol 3-phosphate => Coenzyme A + LPA(i-12:0/0:0); enzyme: Glycerol-3-phosphate acyltransferase 1, mitochondrial (GPAM)
3. LPA(i-12:0/0:0) + Anteisopentacosanoyl-CoA => Coenzyme A + PA(i-12:0/a-25:0); enzyme: 1-acyl-sn-glycerol-3-phosphate acyltransferase epsilon (AGPAT5)
4. PA(i-12:0/a-25:0) + Cytidine triphosphate => CDP-DG(i-12:0/a-25:0) + Pyrophosphate; enzyme: Phosphatidate cytidylyltransferase 2 (CDS2); EC 2.7.7.41
5. CDP-DG(i-12:0/a-25:0) + Glycerol 3-phosphate => Cytidine monophosphate + PGP(i-12:0/a-25:0); enzyme: CDP-diacylglycerol--glycerol-3-phosphate 3-phosphatidyltransferase, mitochondrial (PGS1); EC 2.7.8.5
6. Water + PGP(i-12:0/a-25:0) => PG(i-12:0/a-25:0) + Phosphate; enzyme: Phosphatidylglycerophosphatase and protein-tyrosine phosphatase 1 (PTPMT1)
7. PG(i-12:0/a-25:0) + CDP-DG(i-15:0/i-16:0) => Cytidine monophosphate + CL(i-12:0/a-25:0/i-15:0/i-16:0); enzyme: Cardiolipin synthase (CRLS1)

## Linked pathways
Glycolysis via Dihydroxyacetone phosphate

## References
PMID 16678169, PMID 21173190, PMID 22409430, PMID 18238778, PMID 16460752, PMID 24549054, PMID 7772607, PMID 14702039, PMID 17974005